EMBL GEMs Collinsella aerofaciens ATCC 25986: Cell Envelope Biosynthesis
Organism: Collinsella aerofaciens ATCC 25986
95 reactions and 29 genes.
The model file names no subsystems; reactions are grouped by the subsystem or pathway that their identifiers have in BiGG, VMH, KEGG or MetaCyc, so a group may be only a fragment of its pathway.

1. 3-oxoacyl-[acyl-carrier-protein] reductase (n-C4:0) (3OAR40), EC 1.1.1.100
   Acetoacetyl-ACP + H+ + NADPH <=> (3R)-3-Hydroxyacyl-[acyl-carrier protein] + NADP+  (cytosol)
   Genes: GXM19_RS06215 [WP_006234857_1] or fabG [WP_006235022_1]

2. 3-hydroxyacyl-[acyl-carrier-protein] dehydratase (n-C4:0) (3HAD40), EC 4.2.1.58
   (3R)-3-Hydroxyacyl-[acyl-carrier protein] => But-2-enoyl-[acyl-carrier protein] + H2O  (cytosol)

3. Enoyl-[acyl-carrier-protein] reductase (NADH) (n-C4:0) (EAR40x), EC 2.3.1.-
   But-2-enoyl-[acyl-carrier protein] + H+ + NADH => Butyryl-ACP (n-C4:0ACP) + NAD+  (cytosol)
   Genes: fabK [WP_006235020_1]

4. 3-oxoacyl-[acyl-carrier-protein] synthase (n-C6:0) (3OAS60), EC 2.3.1.86
   Butyryl-ACP (n-C4:0ACP) + H+ + Malonyl-[acyl-carrier protein] => 3-Oxohexanoyl-[acyl-carrier protein] + Acyl carrier protein + CO2  (cytosol)
   Genes: GXM19_RS05450 [WP_006235018_1] or fabF [WP_040359017_1]

5. 3-oxoacyl-[acyl-carrier-protein] reductase (n-C6:0) (3OAR60), EC 2.3.1.86
   3-Oxohexanoyl-[acyl-carrier protein] + H+ + NADPH <=> (R)-3-Hydroxyhexanoyl-[acyl-carrier protein] + NADP+  (cytosol)
   Genes: GXM19_RS06215 [WP_006234857_1] or fabG [WP_006235022_1]

6. 3-hydroxyacyl-[acyl-carrier-protein] dehydratase (n-C6:0) (3HAD60), EC 4.2.1.59
   (R)-3-Hydroxyhexanoyl-[acyl-carrier protein] => H2O + Trans-Hex-2-enoyl-[acyl-carrier protein]  (cytosol)

7. Enoyl-[acyl-carrier-protein] reductase (NADH) (n-C6:0) (EAR60x), EC 2.3.1.-
   H+ + NADH + Trans-Hex-2-enoyl-[acyl-carrier protein] => Hexanoyl-ACP (n-C6:0ACP) + NAD+  (cytosol)
   Genes: fabK [WP_006235020_1]

8. 3-oxoacyl-[acyl-carrier-protein] synthase (n-C8:0) (3OAS80), EC 2.3.1.86
   H+ + Hexanoyl-ACP (n-C6:0ACP) + Malonyl-[acyl-carrier protein] => 3-Oxooctanoyl-[acyl-carrier protein] + Acyl carrier protein + CO2  (cytosol)
   Genes: GXM19_RS05450 [WP_006235018_1] or fabF [WP_040359017_1]

9. 3-oxoacyl-[acyl-carrier-protein] reductase (n-C8:0) (3OAR80), EC 2.3.1.86
   3-Oxooctanoyl-[acyl-carrier protein] + H+ + NADPH <=> (R)-3-Hydroxyoctanoyl-[acyl-carrier protein] + NADP+  (cytosol)
   Genes: GXM19_RS06215 [WP_006234857_1] or fabG [WP_006235022_1]

10. 3-hydroxyacyl-[acyl-carrier-protein] dehydratase (n-C8:0) (3HAD80), EC 4.2.1.59
   (R)-3-Hydroxyoctanoyl-[acyl-carrier protein] => H2O + Trans-Oct-2-enoyl-[acyl-carrier protein]  (cytosol)

11. Enoyl-[acyl-carrier-protein] reductase (NADH) (n-C8:0) (EAR80x), EC 2.3.1.-
   H+ + NADH + Trans-Oct-2-enoyl-[acyl-carrier protein] => NAD+ + Octanoyl-ACP (n-C8:0ACP)  (cytosol)
   Genes: fabK [WP_006235020_1]

12. 3-oxoacyl-[acyl-carrier-protein] synthase (n-C10:0) (3OAS100), EC 2.3.1.86
   H+ + Malonyl-[acyl-carrier protein] + Octanoyl-ACP (n-C8:0ACP) => 3-Oxodecanoyl-[acyl-carrier protein] + Acyl carrier protein + CO2  (cytosol)
   Genes: GXM19_RS05450 [WP_006235018_1] or fabF [WP_040359017_1]

13. 3-oxoacyl-[acyl-carrier-protein] reductase (n-C10:0) (3OAR100), EC 2.3.1.86
   3-Oxodecanoyl-[acyl-carrier protein] + H+ + NADPH <=> (R)-3-Hydroxydecanoyl-[acyl-carrier protein] + NADP+  (cytosol)
   Genes: GXM19_RS06215 [WP_006234857_1] or fabG [WP_006235022_1]

14. 3-hydroxyacyl-[acyl-carrier-protein] dehydratase (n-C10:0) (3HAD100), EC 4.2.1.59
   (R)-3-Hydroxydecanoyl-[acyl-carrier protein] => H2O + Trans-Dec-2-enoyl-[acyl-carrier protein]  (cytosol)

15. Enoyl-[acyl-carrier-protein] reductase (NADH) (n-C10:0) (EAR100x), EC 2.3.1.-
   H+ + NADH + Trans-Dec-2-enoyl-[acyl-carrier protein] => Decanoyl-ACP (n-C10:0ACP) + NAD+  (cytosol)
   Genes: fabK [WP_006235020_1]

16. 3-oxoacyl-[acyl-carrier-protein] synthase (n-C12:0) (3OAS120), EC 2.3.1.86
   Decanoyl-ACP (n-C10:0ACP) + H+ + Malonyl-[acyl-carrier protein] => 3-Oxododecanoyl-[acyl-carrier protein] + Acyl carrier protein + CO2  (cytosol)
   Genes: GXM19_RS05450 [WP_006235018_1] or fabF [WP_040359017_1]

17. 3-oxoacyl-[acyl-carrier-protein] reductase (n-C12:0) (3OAR120), EC 2.3.1.86
   3-Oxododecanoyl-[acyl-carrier protein] + H+ + NADPH <=> (R)-3-Hydroxydodecanoyl-[acyl-carrier protein] + NADP+  (cytosol)
   Genes: GXM19_RS06215 [WP_006234857_1] or fabG [WP_006235022_1]

18. 3-hydroxyacyl-[acyl-carrier-protein] dehydratase (n-C12:0) (3HAD120), EC 4.2.1.59
   (R)-3-Hydroxydodecanoyl-[acyl-carrier protein] => H2O + Trans-Dodec-2-enoyl-[acyl-carrier protein]  (cytosol)

19. Enoyl-[acyl-carrier-protein] reductase (NADH) (n-C12:0) (EAR120x), EC 2.3.1.-
   H+ + NADH + Trans-Dodec-2-enoyl-[acyl-carrier protein] => Dodecanoyl-ACP (n-C12:0ACP) + NAD+  (cytosol)
   Genes: fabK [WP_006235020_1]

20. 3-oxoacyl-[acyl-carrier-protein] synthase (n-C14:0) (3OAS140), EC 2.3.1.86
   Dodecanoyl-ACP (n-C12:0ACP) + H+ + Malonyl-[acyl-carrier protein] => 3-Oxotetradecanoyl-[acyl-carrier protein] + Acyl carrier protein + CO2  (cytosol)
   Genes: GXM19_RS05450 [WP_006235018_1] or fabF [WP_040359017_1]

21. 3-oxoacyl-[acyl-carrier-protein] reductase (n-C14:0) (3OAR140), EC 2.3.1.86
   3-Oxotetradecanoyl-[acyl-carrier protein] + H+ + NADPH <=> (R)-3-Hydroxytetradecanoyl-[acyl-carrier protein] + NADP+  (cytosol)
   Genes: GXM19_RS06215 [WP_006234857_1] or fabG [WP_006235022_1]

22. 3-hydroxyacyl-[acyl-carrier-protein] dehydratase (n-C14:0) (3HAD140), EC 4.2.1.59
   (R)-3-Hydroxytetradecanoyl-[acyl-carrier protein] => H2O + Trans-Tetradec-2-enoyl-[acyl-carrier protein]  (cytosol)

23. Enoyl-[acyl-carrier-protein] reductase (NADH) (n-C14:0) (EAR140x), EC 2.3.1.-
   H+ + NADH + Trans-Tetradec-2-enoyl-[acyl-carrier protein] => Myristoyl-ACP (n-C14:0ACP) + NAD+  (cytosol)
   Genes: fabK [WP_006235020_1]

24. 3-oxoacyl-[acyl-carrier-protein] synthase (n-C16:0) (3OAS160), EC 2.3.1.86
   H+ + Malonyl-[acyl-carrier protein] + Myristoyl-ACP (n-C14:0ACP) => 3-Oxohexadecanoyl-[acyl-carrier protein] + Acyl carrier protein + CO2  (cytosol)
   Genes: GXM19_RS05450 [WP_006235018_1] or fabF [WP_040359017_1]

25. 3-oxoacyl-[acyl-carrier-protein] reductase (n-C16:0) (3OAR160), EC 2.3.1.86
   3-Oxohexadecanoyl-[acyl-carrier protein] + H+ + NADPH <=> R-3-hydroxypalmitoyl-[acyl-carrier protein] + NADP+  (cytosol)
   Genes: GXM19_RS06215 [WP_006234857_1] or fabG [WP_006235022_1]

26. 3-hydroxyacyl-[acyl-carrier-protein] dehydratase (n-C16:0) (3HAD160), EC 4.2.1.59
   R-3-hydroxypalmitoyl-[acyl-carrier protein] => H2O + Trans-Hexadec-2-enoyl-[acyl-carrier protein]  (cytosol)

27. Enoyl-[acyl-carrier-protein] reductase (NADH) (n-C16:0) (EAR160x), EC 1.3.1.9
   H+ + NADH + Trans-Hexadec-2-enoyl-[acyl-carrier protein] => NAD+ + Palmitoyl-ACP (n-C16:0ACP)  (cytosol)
   Genes: fabK [WP_006235020_1]

28. 3-oxoacyl-[acyl-carrier-protein] synthase (n-C18:0) (3OAS180), EC 2.3.1.41
   H+ + Malonyl-[acyl-carrier protein] + Palmitoyl-ACP (n-C16:0ACP) => 3-Oxooctadecanoyl-[acyl-carrier protein] + Acyl carrier protein + CO2  (cytosol)
   Genes: GXM19_RS05450 [WP_006235018_1] or fabF [WP_040359017_1]

29. 3-oxoacyl-[acyl-carrier-protein] reductase (n-C18:0) (3OAR180), EC 1.1.1.100
   3-Oxooctadecanoyl-[acyl-carrier protein] + H+ + NADPH <=> (R)-3-Hydroxyoctadecanoyl-[acyl-carrier protein] + NADP+  (cytosol)
   Genes: GXM19_RS06215 [WP_006234857_1] or fabG [WP_006235022_1]

30. 3-hydroxyacyl-[acyl-carrier-protein] dehydratase (n-C18:0) (3HAD180), EC 4.2.1.61
   (R)-3-Hydroxyoctadecanoyl-[acyl-carrier protein] => H2O + Trans-octadec-2-enoyl-[acyl-carrier protein]  (cytosol)

31. Enoyl-[acyl-carrier-protein] reductase (NADH) (n-C18:0) (EAR180x), EC 1.3.1.9
   H+ + NADH + Trans-octadec-2-enoyl-[acyl-carrier protein] => NAD+ + Octadecanoyl-ACP (n-C18:0ACP)  (cytosol)
   Genes: fabK [WP_006235020_1]

32. Acyl-[acyl-carrier-protein] synthetase (n-C14:0) (AACPS1), EC 6.2.1.20
   Acyl carrier protein + ATP + Tetradecanoate (n-C14:0) => AMP + Myristoyl-ACP (n-C14:0ACP) + Diphosphate  (cytosol)

33. Acyl-[acyl-carrier-protein] synthetase  (n-C14:1) (AACPS2), EC 6.2.1.20
   Acyl carrier protein + ATP + Tetradecenoate (n-C14:1) => AMP + Diphosphate + Cis-tetradec-7-enoyl-[acyl-carrier protein] (n-C14:1)  (cytosol)

34. 3-oxoacyl-[acyl-carrier-protein] synthase (n-C16:1) (3OAS161), EC 2.3.1.41
   H+ + Malonyl-[acyl-carrier protein] + Cis-tetradec-7-enoyl-[acyl-carrier protein] (n-C14:1) => 3-oxo-cis-palm-9-eoyl-[acyl-carrier protein] + Acyl carrier protein + CO2  (cytosol)
   Genes: GXM19_RS05450 [WP_006235018_1] or fabF [WP_040359017_1]

35. 3-oxoacyl-[acyl-carrier-protein] reductase (n-C16:1) (3OAR161), EC 1.1.1.100
   3-oxo-cis-palm-9-eoyl-[acyl-carrier protein] + H+ + NADPH => (R)-3-hydroxy-cis-palm-9-eoyl-[acyl-carrier protein] + NADP+  (cytosol)
   Genes: GXM19_RS06215 [WP_006234857_1] or fabG [WP_006235022_1]

36. 3-hydroxyacyl-[acyl-carrier-protein] dehydratase (n-C16:1) (3HAD161), EC 4.2.1.61
   (R)-3-hydroxy-cis-palm-9-eoyl-[acyl-carrier protein] => H2O + Trans-3-cis-9-palmitoleoyl-[acyl-carrier protein]  (cytosol)

37. Enoyl-[acyl-carrier-protein] reductase (NADH) (n-C16:1) (EAR161x), EC 1.3.1.9
   H+ + NADH + Trans-3-cis-9-palmitoleoyl-[acyl-carrier protein] => Cis-hexadec-9-enoyl-[acyl-carrier protein] (n-C16:1) + NAD+  (cytosol)
   Genes: fabK [WP_006235020_1]

38. 3-oxoacyl-[acyl-carrier-protein] synthase (n-C18:1) (3OAS181), EC 2.3.1.179
   H+ + Cis-hexadec-9-enoyl-[acyl-carrier protein] (n-C16:1) + Malonyl-[acyl-carrier protein] => 3-oxo-cis-vacc-11-enoyl-[acyl-carrier protein] + Acyl carrier protein + CO2  (cytosol)
   Genes: GXM19_RS05450 [WP_006235018_1] or fabF [WP_040359017_1]

39. 3-oxoacyl-[acyl-carrier-protein] reductase (n-C18:1) (3OAR181), EC 1.1.1.100
   3-oxo-cis-vacc-11-enoyl-[acyl-carrier protein] + H+ + NADPH => (R)-3-hydroxy-cis-vacc-11-enoyl-[acyl-carrier protein] + NADP+  (cytosol)
   Genes: GXM19_RS06215 [WP_006234857_1] or fabG [WP_006235022_1]

40. 3-hydroxyacyl-[acyl-carrier-protein] dehydratase (n-C18:1) (3HAD181), EC 4.2.1.61
   (R)-3-hydroxy-cis-vacc-11-enoyl-[acyl-carrier protein] => H2O + Trans-3-cis-11-vacceoyl-[acyl-carrier protein]  (cytosol)

41. Enoyl-[acyl-carrier-protein] reductase (NADH) (n-C18:1) (EAR181x), EC 1.3.1.9
   H+ + NADH + Trans-3-cis-11-vacceoyl-[acyl-carrier protein] => NAD+ + Cis-octadec-11-enoyl-[acyl-carrier protein] (n-C18:1)  (cytosol)
   Genes: fabK [WP_006235020_1]

42. Acyl-[acyl-carrier-protein] synthetase  (n-C16:0) (AACPS3), EC 6.2.1.20
   Acyl carrier protein + ATP + Hexadecanoate (n-C16:0) => AMP + Palmitoyl-ACP (n-C16:0ACP) + Diphosphate  (cytosol)

43. Acyl-[acyl-carrier-protein] synthetase  (n-C16:1) (AACPS4)
   Acyl carrier protein + ATP + Hexadecenoate (n-C16:1) => AMP + Cis-hexadec-9-enoyl-[acyl-carrier protein] (n-C16:1) + Diphosphate  (cytosol)

44. Acyl-[acyl-carrier-protein] synthetase  (n-C18:1) (AACPS5)
   Acyl carrier protein + ATP + Octadecenoate (n-C18:1) => AMP + Cis-octadec-11-enoyl-[acyl-carrier protein] (n-C18:1) + Diphosphate  (cytosol)

45. Acyl-[acyl-carrier-protein] synthetase  (n-C18:0) (AACPS6), EC 6.2.1.20
   Acyl carrier protein + ATP + Octadecanoate (n-C18:0) => AMP + Octadecanoyl-ACP (n-C18:0ACP) + Diphosphate  (cytosol)

46. Acyl-[acyl-carrier-protein] synthetase  (n-C12:0) (AACPS7), EC 6.2.1.
   Acyl carrier protein + ATP + Dodecanoate (n-C12:0) => AMP + Dodecanoyl-ACP (n-C12:0ACP) + Diphosphate  (cytosol)

47. Trans-2-decenoyl-ACP isomerase (T2DECAI)
   Trans-Dec-2-enoyl-[acyl-carrier protein] <=> Cis-dec-3-enoyl-[acyl-carrier protein] (n-C10:1)  (cytosol)

48. 3-oxoacyl-[acyl-carrier-protein] synthase (n-C12:1) (3OAS121), EC 2.3.1.41
   Cis-dec-3-enoyl-[acyl-carrier protein] (n-C10:1) + H+ + Malonyl-[acyl-carrier protein] => 3-oxo-cis-dodec-5-enoyl-[acyl-carrier protein] + Acyl carrier protein + CO2  (cytosol)
   Genes: GXM19_RS05450 [WP_006235018_1] or fabF [WP_040359017_1]

49. 3-oxoacyl-[acyl-carrier-protein] reductase (n-C12:1) (3OAR121), EC 1.1.1.100
   3-oxo-cis-dodec-5-enoyl-[acyl-carrier protein] + H+ + NADPH => (R)-3-hydroxy-cis-dodec-5-enoyl-[acyl-carrier protein] + NADP+  (cytosol)
   Genes: GXM19_RS06215 [WP_006234857_1] or fabG [WP_006235022_1]

50. 3-hydroxyacyl-[acyl-carrier-protein] dehydratase (n-C12:1) (3HAD121), EC 4.2.1.61
   (R)-3-hydroxy-cis-dodec-5-enoyl-[acyl-carrier protein] => H2O + Trans-3-cis-5-dodecenoyl-[acyl-carrier protein]  (cytosol)

51. Enoyl-[acyl-carrier-protein] reductase (NADH) (n-C12:1) (EAR121x), EC 1.3.1.9
   H+ + NADH + Trans-3-cis-5-dodecenoyl-[acyl-carrier protein] => Cis-dodec-5-enoyl-[acyl-carrier protein] (n-C12:1) + NAD+  (cytosol)
   Genes: fabK [WP_006235020_1]

52. 3-oxoacyl-[acyl-carrier-protein] synthase (n-C14:1) (3OAS141), EC 2.3.1.41
   Cis-dodec-5-enoyl-[acyl-carrier protein] (n-C12:1) + H+ + Malonyl-[acyl-carrier protein] => 3-oxo-cis-myristol-7-eoyl-[acyl-carrier protein] + Acyl carrier protein + CO2  (cytosol)
   Genes: GXM19_RS05450 [WP_006235018_1] or fabF [WP_040359017_1]

53. 3-oxoacyl-[acyl-carrier-protein] reductase (n-C14:1) (3OAR141), EC 1.1.1.100
   3-oxo-cis-myristol-7-eoyl-[acyl-carrier protein] + H+ + NADPH => (R)-3-hydroxy-cis-myristol-7-eoyl-[acyl-carrier protein] + NADP+  (cytosol)
   Genes: GXM19_RS06215 [WP_006234857_1] or fabG [WP_006235022_1]

54. 3-hydroxyacyl-[acyl-carrier-protein] dehydratase (n-C14:1) (3HAD141), EC 4.2.1.61
   (R)-3-hydroxy-cis-myristol-7-eoyl-[acyl-carrier protein] => H2O + Trans-3-cis-7-myristoleoyl-[acyl-carrier protein]  (cytosol)

55. Enoyl-[acyl-carrier-protein] reductase (NADH) (n-C14:1) (EAR141x), EC 1.3.1.9
   H+ + NADH + Trans-3-cis-7-myristoleoyl-[acyl-carrier protein] => NAD+ + Cis-tetradec-7-enoyl-[acyl-carrier protein] (n-C14:1)  (cytosol)
   Genes: fabK [WP_006235020_1]

56. D-alanine-D-alanine ligase (reversible) (ALAALAr), EC 6.3.2.4
   2 D-Alanine + ATP <=> ADP + D-Alanyl-D-alanine + H+ + Phosphate  (cytosol)
   Genes: GXM19_RS07765 [WP_006236199_1]

57. UDP-N-acetylmuramoyl-L-alanyl-D-glutamyl-meso-2,6-diaminopimeloyl-D-alanyl-D-alanine synthetase (UGMDDS), EC 6.3.2.10
   D-Alanyl-D-alanine + ATP + UDP-N-acetylmuramoyl-L-alanyl-D-gamma-glutamyl-meso-2,6-diaminopimelate => ADP + H+ + Phosphate + UDP-N-acetylmuramoyl-L-alanyl-D-glutamyl-meso-2,6-diaminopimeloyl-D-alanyl-D-alanine  (cytosol)
   Genes: GXM19_RS01070 [WP_006234263_1]

58. Phospho-N-acetylmuramoyl-pentapeptide-transferase (meso-2,6-diaminopimelate) (PAPPT3), EC 2.7.8.13
   Undecaprenyl phosphate + UDP-N-acetylmuramoyl-L-alanyl-D-glutamyl-meso-2,6-diaminopimeloyl-D-alanyl-D-alanine => Undecaprenyl-diphospho-N-acetylmuramoyl-L-alanyl-D-glutamyl-meso-2,6-diaminopimeloyl-D-alanyl-D-alanine + UMP  (cytosol)
   Genes: mraY [WP_006234262_1]

59. UDP-N-acetylglucosamine-N-acetylmuramyl-(pentapeptide)pyrophosphoryl-undecaprenol N-acetylglucosamine transferase (UAGPT3), EC 2.4.1.227
   UDP-N-acetyl-D-glucosamine + Undecaprenyl-diphospho-N-acetylmuramoyl-L-alanyl-D-glutamyl-meso-2,6-diaminopimeloyl-D-alanyl-D-alanine => H+ + Undecaprenyl-diphospho-N-acetylmuramoyl-(N-acetylglucosamine)-L-ala-D-glu-meso-2,6-diaminopimeloyl-D-ala-D-ala + UDP  (cytosol)
   Genes: murG [WP_006234259_1] or WP_006235993.1

60. Fatty-acid-CoA ligase (tetradecenoate transport via vectoral Co-A coupling) (FACOAL141t2pp)
   ATP [cytosol] + CoA [cytosol] + H+ [periplasm] + Tetradecenoate (n-C14:1) [periplasm] => AMP [cytosol] + H+ [cytosol] + Diphosphate [cytosol] + Tetradecenoyl-CoA (n-C14:1CoA) [cytosol]

61. Fatty-acid-CoA thioesterase (tetradecenoate) (FACOAE141)
   H2O + Tetradecenoyl-CoA (n-C14:1CoA) => CoA + H+ + Tetradecenoate (n-C14:1)  (cytosol)

62. Fatty-acid-CoA ligase (hexadecenoate transport via vectoral Co-A coupling) (FACOAL161t2pp)
   ATP [cytosol] + CoA [cytosol] + H+ [periplasm] + Hexadecenoate (n-C16:1) [periplasm] => AMP [cytosol] + H+ [cytosol] + Hexadecenoyl-CoA (n-C16:1CoA) [cytosol] + Diphosphate [cytosol]

63. Fatty-acid-CoA thioesterase (hexadecenoate) (FACOAE161)
   H2O + Hexadecenoyl-CoA (n-C16:1CoA) => CoA + H+ + Hexadecenoate (n-C16:1)  (cytosol)

64. Glucosamine-1-phosphate N-acetyltransferase (G1PACT), EC 2.3.1.157
   Acetyl-CoA + D-Glucosamine 1-phosphate => N-Acetyl-D-glucosamine 1-phosphate + CoA + H+  (cytosol)
   Genes: glmU [WP_006235788_1]

65. UDP-N-acetylglucosamine diphosphorylase (UAGDP), EC 2.7.7.23
   N-Acetyl-D-glucosamine 1-phosphate + H+ + UTP => Diphosphate + UDP-N-acetyl-D-glucosamine  (cytosol)
   Genes: glmU [WP_006235788_1]

66. UDP-N-acetylglucosamine 1-carboxyvinyltransferase (UAGCVT), EC 2.5.1.7
   Phosphoenolpyruvate + UDP-N-acetyl-D-glucosamine => Phosphate + UDP-N-acetyl-3-O-(1-carboxyvinyl)-D-glucosamine  (cytosol)
   Genes: murA [WP_040359596_1]

67. UDP-N-acetylenolpyruvoylglucosamine reductase (UAPGR), EC 1.3.1.98
   H+ + NADPH + UDP-N-acetyl-3-O-(1-carboxyvinyl)-D-glucosamine => NADP+ + UDP-N-acetylmuramate  (cytosol)
   Genes: murB [WP_006234257_1] or murB [WP_006235872_1]

68. UDP-N-acetylmuramoyl-L-alanine synthetase (UAMAS), EC 6.3.2.8
   L-Alanine + ATP + UDP-N-acetylmuramate => ADP + H+ + Phosphate + UDP-N-acetylmuramoyl-L-alanine  (cytosol)
   Genes: murC [WP_006234258_1]

69. UDP-N-acetylmuramoyl-L-alanyl-D-glutamate synthetase (UAMAGS), EC 6.3.2.9
   ATP + D-Glutamate + UDP-N-acetylmuramoyl-L-alanine => ADP + H+ + Phosphate + UDP-N-acetylmuramoyl-L-alanyl-D-glutamate  (cytosol)
   Genes: murD [WP_006234261_1]

70. UDP-N-acetylmuramoyl-L-alanyl-D-glutamyl-meso-2,6-diaminopimelate synthetase (UAAGDS), EC 6.3.2.13
   Meso-2,6-Diaminoheptanedioate + ATP + UDP-N-acetylmuramoyl-L-alanyl-D-glutamate => ADP + H+ + Phosphate + UDP-N-acetylmuramoyl-L-alanyl-D-gamma-glutamyl-meso-2,6-diaminopimelate  (cytosol)
   Genes: WP_006234952.1

71. Alpha-D-glucose cytidylyltransferase (G1PCTYT), EC 2.7.7.33
   CTP + D-Glucose 1-phosphate + H+ <=> Diphosphate + CDP-glucose  (cytosol)

72. CDP glucose 4 6 dehydratase (CDPGLC46DH), EC 4.2.1.45
   CDP-glucose => H2O + CDP-4-dehydro-6-deoxy-D-glucose  (cytosol)

73. CDP 4 dehydro 6 deoxyglucose reductase (CDP4D6DGLCRx)
   H+ + NADH + CDP-4-dehydro-6-deoxy-D-glucose => H2O + NAD+ + CDP-4-dehydro-3-6-dideoxy-D-glucose  (cytosol)

74. CDP abequose synthase (CDPABEQS)
   H+ + NADH + CDP-4-dehydro-3-6-dideoxy-D-glucose => NAD+ + CDP-abequose  (cytosol)

75. Abequosyl transferase (UDCPAT)
   CDP-abequose + Undecaprenyl diphosphate galactose-rhamnose-mannose => CDP + H+ + Undecaprenyl diphosphate galactose-rhamnose-mannose-abequose  (cytosol)

76. O-antigen Acetyl-Transferase (OACT)
   Acetyl-CoA + Undecaprenyl diphosphate galactose-rhamnose-mannose-abequose => CoA + Undecaprenyl diphosphate galactose-rhamnose-mannose-abequose-acetyl  (cytosol)

77. Glucose-1-phosphate thymidylyltransferase (G1PTT), EC 2.7.7.24
   DTTP + D-Glucose 1-phosphate + H+ => DTDPglucose + Diphosphate  (cytosol)
   Genes: WP_040359966.1 or rfbA [WP_040360061_1]

78. DTDPglucose 4,6-dehydratase (TDPGDH), EC 4.2.1.46
   DTDPglucose => DTDP-4-dehydro-6-deoxy-D-glucose + H2O  (cytosol)
   Genes: GXM19_RS03440 [WP_006236046_1] or rfbB [WP_006236236_1]

79. DTDP-4-dehydrorhamnose 3,5-epimerase (TDPDRE), EC 5.1.3.13
   DTDP-4-dehydro-6-deoxy-D-glucose => DTDP-4-dehydro-6-deoxy-L-mannose  (cytosol)

80. DTDP-4-dehydrorhamnose reductase (TDPDRR), EC 1.1.1.133
   DTDP-4-dehydro-6-deoxy-L-mannose + H+ + NADPH => DTDP-L-rhamnose + NADP+  (cytosol)
   Genes: GXM19_RS03470 [WP_006236237_1]

81. Rhamnosyl transferase (UDCPRT)
   DTDP-L-rhamnose + Undecaprenyl diphosphate galactose => DTDP + H+ + Undecaprenyl diphosphate galactose-rhamnose  (cytosol)

82. Mannosyl transferase (UDCPMT)
   GDP-D-mannose + Undecaprenyl diphosphate galactose-rhamnose => GDP + H+ + Undecaprenyl diphosphate galactose-rhamnose-mannose  (cytosol)

83. UTP-glucose-1-phosphate uridylyltransferase (irreversible) (GALUi), EC 2.7.7.9
   D-Glucose 1-phosphate + H+ + UTP => Diphosphate + UDPglucose  (cytosol)
   Genes: GXM19_RS05505 [WP_006235006_1]

84. UDPglucose 6-dehydrogenase (UDPGD), EC 1.1.1.22
   H2O + 2 NAD+ + UDPglucose => 3 H+ + 2 NADH + UDP-D-glucuronate  (cytosol)
   Genes: GXM19_RS02620 [WP_006233909_1]

85. Glutamine-fructose-6-phosphate transaminase (GF6PTA), EC 2.6.1.16
   D-Fructose 6-phosphate + L-Glutamine => D-Glucosamine 6-phosphate + L-Glutamate  (cytosol)
   Genes: WP_006235134.1 or glmS [WP_006235625_1]

86. Phosphoglucosamine mutase (PGAMT), EC 5.4.2.10
   D-Glucosamine 1-phosphate <=> D-Glucosamine 6-phosphate  (cytosol)
   Genes: glmM [WP_006234694_1] or glmM [WP_006235111_1]

87. Glutamate racemase (GLUR), EC 5.1.1.3
   D-Glutamate <=> L-Glutamate  (cytosol)
   Genes: murI [WP_006234954_1]

88. Mannose-1-phosphate guanylyltransferase (GDP) (MAN1PT2), EC 2.7.7.22
   GDP + H+ + D-Mannose 1-phosphate => GDP-D-mannose + Phosphate  (cytosol)

89. Murein D,D-carboxypeptidase (murein5px4p) (periplasm) (MDDCP1ex), EC 3.4.16.4
   H2O + Two disacharide linked murein units, pentapeptide crosslinked tetrapeptide (A2pm->D-ala) (middle of chain) => D-Alanine + Two disacharide linked murein units, tetrapeptide corsslinked tetrapeptide (A2pm->D-ala) (middle of chain)  (extracellular space)
   Genes: WP_006234806.1

90. Murein D,D-carboxypeptidase (murein5px4px4p) (periplasm) (MDDCP2ex), EC 3.4.16.4
   H2O + Three disacharide linked murein units (pentapeptide crosslinked tetrapeptide (A2pm->D-ala) tetrapeptide corsslinked tetrapeptide (A2pm->D-ala)) (middle of chain) => D-Alanine + Three disacharide linked murein units (tetrapeptide crosslinked tetrapeptide (A2pm->D-ala) & tetrapeptide corsslinked tetrapeptide (A2pm->D-ala)) (middle of chain)  (extracellular space)
   Genes: WP_006234806.1

91. Murein D,D-carboxypeptidase (murein5p5p) (periplasm) (MDDCP3ex), EC 3.4.16.4
   H2O + Two linked disacharide pentapeptide murein units (uncrosslinked, middle of chain) => D-Alanine + Two linked disacharide pentapeptide and tetrapeptide murein units (uncrosslinked, middle of chain)  (extracellular space)
   Genes: WP_006234806.1

92. Murein D,D-carboxypeptidase (murein5p4p) (periplasm) (MDDCP4ex), EC 3.4.16.4
   H2O + Two linked disacharide pentapeptide and tetrapeptide murein units (uncrosslinked, middle of chain) => D-Alanine + Two linked disacharide tetrapeptide murein units (uncrosslinked, middle of chain)  (extracellular space)
   Genes: WP_006234806.1

93. Murein D,D-carboxypeptidase (murein5p3p) (periplasm) (MDDCP5ex), EC 3.4.16.4
   H2O + Two linked disacharide pentapeptide and tripeptide murein units (uncrosslinked, middle of chain) => D-Alanine + Two linked disacharide tetrapeptide and tripeptide murein units (uncrosslinked, middle of chain)  (extracellular space)
   Genes: WP_006234806.1

94. Undecaprenyl-diphosphatase (UDCPDP)
   H2O + Undecaprenyl diphosphate => H+ + Phosphate + Undecaprenyl phosphate  (cytosol)
   Genes: WP_006235922.1

95. Undecaprenol-phosphate galactosephosphotransferase (UDCPGT)
   2 H+ + Undecaprenyl phosphate + UDPgalactose => UMP + Undecaprenyl diphosphate galactose  (cytosol)

Genes: GXM19_RS06215, fabG, GXM19_RS05450, fabF, GXM19_RS07765, fabK, glmU, WP_040359966.1, rfbA, GXM19_RS05505, WP_006235134.1, glmS, murI, WP_006234806.1, mraY, glmM, GXM19_RS03470, GXM19_RS03440, rfbB, WP_006234952.1, murA, murG, WP_006235993.1, murD, murC, murB, WP_006235922.1, GXM19_RS02620, GXM19_RS01070